Glycolysis and Pyruvate Dehydrogenase (PW686434)

Organism: Escherichia coli APEC O1
Category: Metabolic
Propagated by homology from PW000785

Summary
Fructose metabolism begins with the transport of beta-D-glucose 6-phosphate through a glucose PTS permease. This compound is isomerized by a glucose-6-phosphate isomerase resulting in fructose 6-phosphate. This compound can be phosphorylated by two different enzymes: a pyridoxal phosphatase/fructose 1,6-bisphosphatase or an ATP-driven 6-phosphofructokinase-1, resulting in fructose 1,6-biphosphate. This compound can either react with a fructose bisphosphate aldolase class 1 resulting in D-glyceraldehyde 3-phosphate and dihydroxyacetone phosphate or through a fructose biphosphate aldolase class 2 resulting in D-glyceraldehyde 3-phosphate. This compound can then either react in a reversible triosephosphate isomerase resulting in dihydroxyacetone phosphate or react with a phosphate through an NAD-dependent glyceraldehyde 3-phosphate dehydrogenase resulting in glyceric acid 1,3-biphosphate. This compound is dephosphorylated by a phosphoglycerate kinase resulting in 3-phosphoglyceric acid. This compound, in turn, can either react with a 2,3-bisphosphoglycerate-independent phosphoglycerate mutase or a 2,3-bisphosphoglycerate-independent phosphoglycerate mutase resulting in 2-phospho-D-glyceric acid. This compound interacts with an enolase resulting in a phosphoenolpyruvic acid and water. Phosphoenolpyruvic acid can react either through an AMP-driven phosphoenoylpyruvate synthase or an ADP-driven pyruvate kinase protein complex resulting in pyruvic acid. The pyruvic acid reacts with CoA through an NAD-driven pyruvate dehydrogenase complex resulting in carbon dioxide and an acetyl-CoA which gets incorporated into the TCA cycle pathway.